Limonene and pinene degradation in Zea mays
Subsystem of iRS1563 (opencobra/m_model_collection), a genome-scale metabolic model of Zea mays. It holds 13 reactions and 14 genes.
The model file names no subsystems; reactions are grouped by the subsystem or pathway that their identifiers have in BiGG, VMH, KEGG or MetaCyc, so a group may be only a fragment of its pathway.

reaction | equation | compartment | EC | gene rule | PMID
R06366_c: Aldehyde:NAD+ oxidoreductase | NAD+ + H2O + Perillyl aldehyde -> NADH + Perillic acid + 2 H+ | cytoplasm | - | LOC103638170 [GRMZM2G393146] | -
R06367_c: perillic acid:CoA ligase (ADP-forming) | ATP + 2 Perillic acid + 2 CoA <-> 2 Perillyl-CoA + H2O + Orthophosphate + ADP | cytoplasm | - | - | -
R06369_c: 2-hydroxy-4-isopropenylcyclohexane-1-carboxyl-CoA hydro-lyase | Perillyl-CoA + H2O <-> 2-Hydroxy-4-isopropenylcyclohexane-1-carboxyl-CoA | cytoplasm | - | - | -
R06370_c: rxn07103 | Hydrogen-acceptor + 2-Hydroxy-4-isopropenylcyclohexane-1-carboxyl-CoA -> 4-Isopropenyl-2-oxy-cyclohexanecarboxyl-CoA + Hydrogen-donor | cytoplasm | - | LOC100193279 [GRMZM2G173192] | -
R06401_c: alpha-Pinene dehydrogenase | Hydrogen-donor + alpha-Pinene -> Hydrogen-acceptor + H2O + Myrtenol | cytoplasm | - | LOC100275494 [GRMZM2G029262] | -
R06402_c: Myrtenol dehydrogenase | Hydrogen-acceptor + Oxygen + Myrtenol -> Hydrogen-donor + 2 H2O + Myrtenal | cytoplasm | - | LOC100272982 [GRMZM2G013726] | -
R06404_c: alpha-Pinene monooxygenase | Oxygen + alpha-Pinene -> H2O + Pinocarveol | cytoplasm | - | LOC103627785 [GRMZM2G069298] and LOC103627785 [GRMZM2G069298] | -
R06405_c: Pinocarveol dehydrogenase | Pinocarveol -> Pinocarvone | cytoplasm | - | LOC100193476 [GRMZM2G128744] or LOC100280321 [GRMZM2G082185] or (LOC542438 [GRMZM2G005887] and LOC100280321 [GRMZM2G082185]) or LOC100216722 [GRMZM2G036708] | -
R06411_c: cis-2-Methyl-5-isopropylhexa-2,5-dienoyl-CoA hydro-lyase | cis-2-Methyl-5-isopropylhexa-2,5-dienoyl-CoA + H2O -> 3-Hydroxy-2,6-dimethyl-5-methylene-heptanoyl-CoA | cytoplasm | - | (LOC100383438 [GRMZM2G147884] and LOC103641531 [GRMZM2G359298]) or LOC100279491 [GRMZM2G042660] | -
R06413_c: 3-Hydroxy-2,6-dimethyl-5-methylene-heptanoyl-CoA dehydrogenase | NAD+ + 3-Hydroxy-2,6-dimethyl-5-methylene-heptanoyl-CoA -> NADH + H+ + 2,6-Dimethyl-5-methylene-3-oxo-heptanoyl-CoA | cytoplasm | - | - | -
R06414_c: 2,6-Dimethyl-5-methylene-3-oxo-heptanoyl-CoA C-acetyltransferase | 2,6-Dimethyl-5-methylene-3-oxo-heptanoyl-CoA + CoA -> Propanoyl-CoA + 3-Isopropylbut-3-enoyl-CoA | cytoplasm | - | - | -
R06415_c: 3-Isopropylbut-3-enoyl-CoA thioesterase | H2O + 3-Isopropylbut-3-enoyl-CoA -> 3-Isopropylbut-3-enoic acid + CoA + H+ | cytoplasm | - | - | -
R06412_c: trans-2-Methyl-5-isopropylhexa-2,5-dienoyl-CoA hydro-lyase | trans-2-Methyl-5-isopropylhexa-2,5-dienoyl-CoA + H2O -> 3-Hydroxy-2,6-dimethyl-5-methylene-heptanoyl-CoA | cytoplasm | - | (LOC100279574 [GRMZM2G113033] and LOC100279574 [GRMZM2G113033]) and (LOC100279574 [GRMZM2G113033] and LOC100279574 [GRMZM2G113033]) and (LOC100279574 [GRMZM2G113033] and LOC100279574 [GRMZM2G113033]) and (LOC100279574 [GRMZM2G113033] and LOC100279574 [GRMZM2G113033]) and (GRMZM2G448344 and GRMZM2G448344) | -

Genes: LOC103638170, LOC100193279, LOC100275494, LOC100272982, LOC103627785, LOC100193476, LOC100280321, LOC542438, LOC100216722, LOC100383438, LOC103641531, LOC100279491, LOC100279574, GRMZM2G448344